# Biosynthesis of amino acids - Campylobacter bilis
KEGG pathway cbii01230
Organism: Campylobacter bilis (Prokaryotes > Bacteria > Campylobacterota > Campylobacter)
Genes are placed on KEGG's reference pathway by orthology. The organism may not use every step.
Only part of this genome's gene assignments is listed here.
Class: Pathway map

This map presents a modular architecture of the biosynthesis pathways of twenty amino acids, which may be viewed as consisting of the core part and its extensions. The core part is the KEGG module for conversion of three-carbon compounds from glyceraldehyde-3P to pyruvate, together with the pathways around serine and glycine. This KEGG module is the most conserved one in the KEGG MODULE database and is found in almost all the completely sequenced genomes. The extensions are the pathways containing the reaction modules RM001, RM033, RM032, and RM002 for biosynthesis of branched-chain amino acids (left) and basic amino acids (bottom), and the pathways for biosynthesis of histidine and aromatic amino acids (top right). It is interesting to note that the so-called essential amino acids that cannot be synthesized in human and other organisms generally appear in these extensions. Furthermore, the bottom extension of basic amino acids appears to be most divergent containing multiple pathways for lysine biosynthesis and multiple gene sets for arginine biosynthesis.

Valine/isoleucine biosynthesis, pyruvate => valine / 2-oxobutanoate => isoleucine (module M00019, complete in this genome)
(1) Pyruvate => (S)-2-Acetolactate. (S)-2-Acetolactate + CO2 <=> 2 Pyruvate (R00226, EC 2.2.1.6). Catalysed by acetolactate synthase I/II/III large subunit: ACEN41_02440; acetolactate synthase I/III small subunit: ilvN (ACEN41_02445).
(2) (S)-2-Acetolactate <=> 3-Hydroxy-3-methyl-2-oxobutanoic acid (R05071, EC 1.1.1.86). Catalysed by ketol-acid reductoisomerase: ilvC (ACEN41_02725).
(3) 3-Hydroxy-3-methyl-2-oxobutanoic acid => (R)-2,3-Dihydroxy-3-methylbutanoate. (R)-2,3-Dihydroxy-3-methylbutanoate + NADP+ <=> 3-Hydroxy-3-methyl-2-oxobutanoic acid + NADPH + H+ (R04440, EC 1.1.1.86). Catalysed by ketol-acid reductoisomerase: ilvC.
  Alternative to steps 2-3: (S)-2-Acetolactate => (R)-2,3-Dihydroxy-3-methylbutanoate. (R)-2,3-Dihydroxy-3-methylbutanoate + NADP+ <=> (S)-2-Acetolactate + NADPH + H+ (R04439, EC 1.1.1.86). Catalysed by ketol-acid reductoisomerase: ilvC.
(4) (R)-2,3-Dihydroxy-3-methylbutanoate => 3-Methyl-2-oxobutanoic acid. (R)-2,3-Dihydroxy-3-methylbutanoate <=> 3-Methyl-2-oxobutanoic acid + H2O (R04441, EC 4.2.1.9). Catalysed by dihydroxy-acid dehydratase: ilvD (ACEN41_07605).
(5) 3-Methyl-2-oxobutanoic acid <=> L-Valine. L-Valine + 2-Oxoglutarate <=> 3-Methyl-2-oxobutanoic acid + L-Glutamate (R01214, EC 2.6.1.42). Catalysed by branched-chain amino acid aminotransferase: ilvE (ACEN41_00890).
(6) New starting compound: 2-Oxobutanoate => (S)-2-Aceto-2-hydroxybutanoate. Pyruvate + 2-Oxobutanoate <=> (S)-2-Aceto-2-hydroxybutanoate + CO2 (R08648, EC 2.2.1.6). Catalysed by acetolactate synthase I/II/III large subunit: ACEN41_02440; acetolactate synthase I/III small subunit: ilvN.
(7) (S)-2-Aceto-2-hydroxybutanoate <=> (R)-3-Hydroxy-3-methyl-2-oxopentanoate (R05069, EC 1.1.1.86). Catalysed by ketol-acid reductoisomerase: ilvC.
(8) (R)-3-Hydroxy-3-methyl-2-oxopentanoate => (R)-2,3-Dihydroxy-3-methylpentanoate. (R)-2,3-Dihydroxy-3-methylpentanoate + NADP+ <=> (R)-3-Hydroxy-3-methyl-2-oxopentanoate + NADPH + H+ (R05068, EC 1.1.1.86). Catalysed by ketol-acid reductoisomerase: ilvC.
(9) (R)-2,3-Dihydroxy-3-methylpentanoate => (S)-3-Methyl-2-oxopentanoic acid. (R)-2,3-Dihydroxy-3-methylpentanoate <=> (S)-3-Methyl-2-oxopentanoic acid + H2O (R05070, EC 4.2.1.9). Catalysed by dihydroxy-acid dehydratase: ilvD.
(10) (S)-3-Methyl-2-oxopentanoic acid <=> L-Isoleucine. L-Isoleucine + 2-Oxoglutarate <=> (S)-3-Methyl-2-oxopentanoic acid + L-Glutamate (R02199, EC 2.6.1.42). Catalysed by branched-chain amino acid aminotransferase: ilvE.

Glycolysis, core module involving three-carbon compounds (module M00002, complete in this genome)
(1) Glycerone phosphate <=> D-Glyceraldehyde 3-phosphate. D-Glyceraldehyde 3-phosphate <=> Glycerone phosphate (R01015, EC 5.3.1.1). Catalysed by triosephosphate isomerase (TIM): ACEN41_06010.
(2) D-Glyceraldehyde 3-phosphate <=> 3-Phospho-D-glyceroyl phosphate. D-Glyceraldehyde 3-phosphate + Orthophosphate + NAD+ <=> 3-Phospho-D-glyceroyl phosphate + NADH + H+ (R01061, EC 1.2.1.12). Catalysed by glyceraldehyde 3-phosphate dehydrogenase (phosphorylating): gap (ACEN41_06020).
(3) 3-Phospho-D-glyceroyl phosphate <=> 3-Phospho-D-glycerate. ATP + 3-Phospho-D-glycerate <=> ADP + 3-Phospho-D-glyceroyl phosphate (R01512, EC 2.7.2.3). Catalysed by phosphoglycerate kinase: pgk (ACEN41_06015).
(4) 3-Phospho-D-glycerate <=> 2-Phospho-D-glycerate. 2-Phospho-D-glycerate <=> 3-Phospho-D-glycerate (R01518, EC 5.4.2.12). Catalysed by 2,3-bisphosphoglycerate-independent phosphoglycerate mutase: gpmI (ACEN41_01705).
(5) 2-Phospho-D-glycerate <=> Phosphoenolpyruvate. 2-Phospho-D-glycerate <=> Phosphoenolpyruvate + H2O (R00658, EC 4.2.1.11). Catalysed by enolase 1/2/3: eno (ACEN41_07240).
(6) Phosphoenolpyruvate => Pyruvate. ATP + Pyruvate <=> ADP + Phosphoenolpyruvate (R00200, EC 2.7.1.40). Catalysed by pyruvate kinase: pyk (ACEN41_01470).

Threonine biosynthesis, aspartate => homoserine => threonine (module M00018, complete in this genome)
(1) L-Aspartate => 4-Phospho-L-aspartate. ATP + L-Aspartate <=> ADP + 4-Phospho-L-aspartate (R00480, EC 2.7.2.4). Catalysed by aspartate kinase: ACEN41_02480.
(2) 4-Phospho-L-aspartate => L-Aspartate 4-semialdehyde. L-Aspartate 4-semialdehyde + Orthophosphate + NADP+ <=> 4-Phospho-L-aspartate + NADPH + H+ (R02291, EC 1.2.1.11). Catalysed by aspartate-semialdehyde dehydrogenase: ACEN41_04395.
(3) L-Aspartate 4-semialdehyde => L-Homoserine. L-Homoserine + NAD+ <=> L-Aspartate 4-semialdehyde + NADH + H+ (R01773, EC 1.1.1.3). Catalysed by homoserine dehydrogenase: ACEN41_00475. Alternatively: L-Homoserine + NADP+ <=> L-Aspartate 4-semialdehyde + NADPH + H+ (R01775, EC 1.1.1.3). Catalysed by homoserine dehydrogenase: ACEN41_00475.
(4) L-Homoserine => O-Phospho-L-homoserine. ATP + L-Homoserine <=> ADP + O-Phospho-L-homoserine (R01771, EC 2.7.1.39). Catalysed by homoserine kinase: thrB (ACEN41_00410).
(5) O-Phospho-L-homoserine => L-Threonine. O-Phospho-L-homoserine + H2O <=> L-Threonine + Orthophosphate (R01466, EC 4.2.3.1). Catalysed by threonine synthase: thrC (ACEN41_03475).

Pentose phosphate pathway, non-oxidative phase, fructose-6P => ribose-5P (module M00007, complete in this genome)
(1) D-Fructose 6-phosphate + D-Glyceraldehyde 3-phosphate <=> D-Erythrose 4-phosphate + D-Xylulose 5-phosphate (R01067, EC 2.2.1.1). Catalysed by transketolase: tkt (ACEN41_07145).
(2) D-Erythrose 4-phosphate + D-Fructose 6-phosphate <=> Sedoheptulose 7-phosphate + D-Glyceraldehyde 3-phosphate. Reaction R08575.
(3) Sedoheptulose 7-phosphate + D-Glyceraldehyde 3-phosphate <=> D-Ribose 5-phosphate + D-Xylulose 5-phosphate (R01641, EC 2.2.1.1). Catalysed by transketolase: tkt.
(4) D-Xylulose 5-phosphate <=> D-Ribulose 5-phosphate. D-Ribulose 5-phosphate <=> D-Xylulose 5-phosphate (R01529, EC 5.1.3.1). Catalysed by ribulose-phosphate 3-epimerase: rpe (ACEN41_01755).
(5) D-Ribulose 5-phosphate <=> D-Ribose 5-phosphate. D-Ribose 5-phosphate <=> D-Ribulose 5-phosphate (R01056, EC 5.3.1.6). Catalysed by ribose 5-phosphate isomerase B: rpiB (ACEN41_03945).

Serine biosynthesis, glycerate-3P => serine (module M00020, complete in this genome)
(1) 3-Phospho-D-glycerate <=> 3-Phosphonooxypyruvate. 3-Phospho-D-glycerate + NAD+ <=> 3-Phosphonooxypyruvate + NADH + H+ (R01513, EC 1.1.1.95). Catalysed by D-3-phosphoglycerate dehydrogenase / 2-oxoglutarate reductase: serA (ACEN41_03755).
(2) 3-Phosphonooxypyruvate <=> O-Phospho-L-serine. O-Phospho-L-serine + 2-Oxoglutarate <=> 3-Phosphonooxypyruvate + L-Glutamate (R04173, EC 2.6.1.52). Catalysed by phosphoserine aminotransferase: serC (ACEN41_01170).
(3) O-Phospho-L-serine => L-Serine. O-Phospho-L-serine + H2O <=> L-Serine + Orthophosphate (R00582, EC 3.1.3.3). Catalysed by phosphoserine phosphatase: serB (ACEN41_00950).

Citrate cycle, first carbon oxidation, oxaloacetate => 2-oxoglutarate (module M00010, complete in this genome)
(1) Oxaloacetate + Acetyl-CoA => Citrate. Reaction R00351.
(2) Citrate => Isocitrate. Citrate <=> cis-Aconitate + H2O (R01325, EC 4.2.1.3). Catalysed by aconitate hydratase 2 / 2-methylisocitrate dehydratase: ACEN41_03550. Then: Isocitrate <=> cis-Aconitate + H2O (R01900, EC 4.2.1.3). Catalysed by aconitate hydratase 2 / 2-methylisocitrate dehydratase: ACEN41_03550. Alternatively: Citrate <=> Isocitrate (R01324, EC 4.2.1.3). Catalysed by aconitate hydratase 2 / 2-methylisocitrate dehydratase: ACEN41_03550.
(3) Isocitrate => 2-Oxoglutarate. Isocitrate + NADP+ <=> Oxalosuccinate + NADPH + H+ (R01899, EC 1.1.1.42). Catalysed by isocitrate dehydrogenase: ACEN41_02155. Then: Oxalosuccinate <=> 2-Oxoglutarate + CO2 (R00268, EC 1.1.1.42). Catalysed by isocitrate dehydrogenase: ACEN41_02155. Alternatively: Isocitrate + NADP+ <=> 2-Oxoglutarate + CO2 + NADPH + H+ (R00267, EC 1.1.1.42). Catalysed by isocitrate dehydrogenase: ACEN41_02155.

Lysine biosynthesis, succinyl-DAP pathway, aspartate => lysine (module M00016, partly present)
(1) L-Aspartate => 4-Phospho-L-aspartate. Reaction R00480 (ACEN41_02480), as in step 1 of module M00018.
(2) 4-Phospho-L-aspartate => L-Aspartate 4-semialdehyde. Reaction R02291 (ACEN41_04395), as in step 2 of module M00018.
(3) L-Aspartate 4-semialdehyde => (2S,4S)-4-Hydroxy-2,3,4,5-tetrahydrodipicolinate. L-Aspartate 4-semialdehyde + Pyruvate <=> (2S,4S)-4-Hydroxy-2,3,4,5-tetrahydrodipicolinate + H2O (R10147, EC 4.3.3.7). Catalysed by 4-hydroxy-tetrahydrodipicolinate synthase: dapA (ACEN41_03445).
(4) (2S,4S)-4-Hydroxy-2,3,4,5-tetrahydrodipicolinate => 2,3,4,5-Tetrahydrodipicolinate. 2,3,4,5-Tetrahydrodipicolinate + NAD+ + H2O <=> (2S,4S)-4-Hydroxy-2,3,4,5-tetrahydrodipicolinate + NADH + H+ (R04198, EC 1.17.1.8). Catalysed by 4-hydroxy-tetrahydrodipicolinate reductase: dapB (ACEN41_00655). Alternatively: 2,3,4,5-Tetrahydrodipicolinate + NADP+ + H2O <=> (2S,4S)-4-Hydroxy-2,3,4,5-tetrahydrodipicolinate + NADPH + H+ (R04199, EC 1.17.1.8). Catalysed by 4-hydroxy-tetrahydrodipicolinate reductase: dapB.
(5) 2,3,4,5-Tetrahydrodipicolinate => N-Succinyl-2-L-amino-6-oxoheptanedioate. Reaction R04365.
(6) N-Succinyl-2-L-amino-6-oxoheptanedioate => N-Succinyl-LL-2,6-diaminoheptanedioate. Reaction R04475.
(7) N-Succinyl-LL-2,6-diaminoheptanedioate => LL-2,6-Diaminoheptanedioate. N-Succinyl-LL-2,6-diaminoheptanedioate + H2O <=> Succinate + LL-2,6-Diaminoheptanedioate (R02734, EC 3.5.1.18). Catalysed by succinyl-diaminopimelate desuccinylase: dapE (ACEN41_04525).
(8) LL-2,6-Diaminoheptanedioate <=> meso-2,6-Diaminoheptanedioate (R02735, EC 5.1.1.7). Catalysed by diaminopimelate epimerase: dapF (ACEN41_06675).
(9) meso-2,6-Diaminoheptanedioate => L-Lysine. meso-2,6-Diaminoheptanedioate <=> L-Lysine + CO2 (R00451, EC 4.1.1.20). Catalysed by diaminopimelate decarboxylase: lysA (ACEN41_01095).

Histidine biosynthesis, PRPP => histidine (module M00026, partly present)
(1) 5-Phospho-alpha-D-ribose 1-diphosphate => 1-(5-Phospho-D-ribosyl)-ATP. 1-(5-Phospho-D-ribosyl)-ATP + Diphosphate <=> ATP + 5-Phospho-alpha-D-ribose 1-diphosphate (R01071, EC 2.4.2.17). Catalysed by ATP phosphoribosyltransferase: hisG (ACEN41_06890).
(2) 1-(5-Phospho-D-ribosyl)-ATP => Phosphoribosyl-AMP. 1-(5-Phospho-D-ribosyl)-ATP + H2O <=> Phosphoribosyl-AMP + Diphosphate (R04035, EC 3.6.1.31). Catalysed by phosphoribosyl-AMP cyclohydrolase / phosphoribosyl-ATP pyrophosphohydrolase: hisIE (ACEN41_06930).
(3) Phosphoribosyl-AMP => 5-(5-Phospho-D-ribosylaminoformimino)-1-(5-phosphoribosyl)-imidazole-4-carboxamide. Phosphoribosyl-AMP + H2O <=> 5-(5-Phospho-D-ribosylaminoformimino)-1-(5-phosphoribosyl)-imidazole-4-carboxamide (R04037, EC 3.5.4.19). Catalysed by phosphoribosyl-AMP cyclohydrolase / phosphoribosyl-ATP pyrophosphohydrolase: hisIE.
(4) 5-(5-Phospho-D-ribosylaminoformimino)-1-(5-phosphoribosyl)-imidazole-4-carboxamide => N-(5'-Phospho-D-1'-ribulosylformimino)-5-amino-1-(5''-phospho-D-ribosyl)-4-imidazolecarboxamide. Reaction R04640.
(5) N-(5'-Phospho-D-1'-ribulosylformimino)-5-amino-1-(5''-phospho-D-ribosyl)-4-imidazolecarboxamide => D-erythro-1-(Imidazol-4-yl)glycerol 3-phosphate. N-(5'-Phospho-D-1'-ribulosylformimino)-5-amino-1-(5''-phospho-D-ribosyl)-4-imidazolecarboxamide + L-Glutamine <=> D-erythro-1-(Imidazol-4-yl)glycerol 3-phosphate + 1-(5'-Phosphoribosyl)-5-amino-4-imidazolecarboxamide + L-Glutamate (R04558, EC 4.3.2.10). Catalysed by imidazole glycerol-phosphate synthase subunit HisF: ACEN41_05715, hisF (ACEN41_06925); imidazole glycerol-phosphate synthase subunit HisH: hisH (ACEN41_05720), hisH (ACEN41_06915).
(6) D-erythro-1-(Imidazol-4-yl)glycerol 3-phosphate => 3-(Imidazol-4-yl)-2-oxopropyl phosphate. D-erythro-1-(Imidazol-4-yl)glycerol 3-phosphate <=> 3-(Imidazol-4-yl)-2-oxopropyl phosphate + H2O (R03457, EC 4.2.1.19). Catalysed by imidazoleglycerol-phosphate dehydratase / histidinol-phosphatase: hisB (ACEN41_06900).
(7) 3-(Imidazol-4-yl)-2-oxopropyl phosphate => L-Histidinol phosphate. L-Histidinol phosphate + 2-Oxoglutarate <=> 3-(Imidazol-4-yl)-2-oxopropyl phosphate + L-Glutamate (R03243, EC 2.6.1.9). Catalysed by histidinol-phosphate aminotransferase: hisC (ACEN41_01110).
(8) L-Histidinol phosphate => L-Histidinol. L-Histidinol phosphate + H2O <=> L-Histidinol + Orthophosphate (R03013, EC 3.1.3.15). Catalysed by imidazoleglycerol-phosphate dehydratase / histidinol-phosphatase: hisB.
(9) L-Histidinol => L-Histidinal. L-Histidinol + NAD+ <=> L-Histidinal + NADH + H+ (R03012, EC 1.1.1.23). Catalysed by histidinol dehydrogenase: hisD (ACEN41_06895).
(10) L-Histidinal => L-Histidine. L-Histidinal + H2O + NAD+ <=> L-Histidine + NADH + H+ (R01163, EC 1.1.1.23). Catalysed by histidinol dehydrogenase: hisD.

Methionine biosynthesis, aspartate => homoserine => methionine (module M00017, partly present)
(1) L-Aspartate => 4-Phospho-L-aspartate. Reaction R00480 (ACEN41_02480), as in step 1 of module M00018.
(2) 4-Phospho-L-aspartate => L-Aspartate 4-semialdehyde. Reaction R02291 (ACEN41_04395), as in step 2 of module M00018.
(3) L-Aspartate 4-semialdehyde => L-Homoserine. Reaction R01773 (ACEN41_00475), as in step 3 of module M00018. Alternatively: Reaction R01775 (ACEN41_00475), as in step 3 of module M00018.
(4) L-Homoserine => O-Succinyl-L-homoserine. Succinyl-CoA + L-Homoserine <=> CoA + O-Succinyl-L-homoserine (R01777, EC 2.3.1.46). Catalysed by homoserine O-succinyltransferase/O-acetyltransferase: metA (ACEN41_07510).
(5) O-Succinyl-L-homoserine => L-Cystathionine. Reaction R03260.
(6) From the product of step 3: L-Homoserine => O-Phospho-L-homoserine. Reaction R01771 (thrB), as in step 4 of module M00018.
(7) O-Phospho-L-homoserine => L-Cystathionine. Reaction R13363.
(8) L-Cystathionine => L-Homocysteine. Reaction R01286.
(9) L-Homocysteine => L-Methionine. 5-Methyltetrahydropteroyltri-L-glutamate + L-Homocysteine <=> Tetrahydropteroyltri-L-glutamate + L-Methionine (R04405, EC 2.1.1.14). Catalysed by 5-methyltetrahydropteroyltriglutamate--homocysteine methyltransferase: metE (ACEN41_05210).

Tryptophan biosynthesis, chorismate => tryptophan (module M00023, partly present)
(1) Chorismate => Anthranilate. Chorismate + Ammonia <=> Anthranilate + Pyruvate + H2O (R00985, EC 4.1.3.27). Catalysed by anthranilate synthase/phosphoribosyltransferase: trpD (ACEN41_01250). Alternatively: Chorismate + L-Glutamine <=> Anthranilate + Pyruvate + L-Glutamate (R00986, EC 4.1.3.27). Catalysed by anthranilate synthase/phosphoribosyltransferase: trpD.
(2) Anthranilate => N-(5-Phospho-D-ribosyl)anthranilate. N-(5-Phospho-D-ribosyl)anthranilate + Diphosphate <=> Anthranilate + 5-Phospho-alpha-D-ribose 1-diphosphate (R01073, EC 2.4.2.18). Catalysed by anthranilate synthase/phosphoribosyltransferase: trpD.
(3) N-(5-Phospho-D-ribosyl)anthranilate => 1-(2-Carboxyphenylamino)-1-deoxy-D-ribulose 5-phosphate. Reaction R03509.
(4) 1-(2-Carboxyphenylamino)-1-deoxy-D-ribulose 5-phosphate => Indoleglycerol phosphate. Reaction R03508.
(5) Indoleglycerol phosphate => L-Tryptophan. L-Serine + Indoleglycerol phosphate <=> L-Tryptophan + D-Glyceraldehyde 3-phosphate + H2O (R02722, EC 4.2.1.20). Catalysed by tryptophan synthase alpha chain: trpA (ACEN41_01265); tryptophan synthase beta chain: trpB (ACEN41_01260).

Isoleucine biosynthesis, pyruvate => 2-oxobutanoate (module M00535, partly present)
(1) Pyruvate => (R)-2-Methylmalate. Reaction R07399.
(2) (R)-2-Methylmalate => 2-Methylmaleate. (R)-2-Methylmalate <=> 2-Methylmaleate + H2O (R03896, EC 4.2.1.35). Catalysed by 3-isopropylmalate/(R)-2-methylmalate dehydratase large subunit: leuC (ACEN41_07480); 3-isopropylmalate/(R)-2-methylmalate dehydratase small subunit: leuD (ACEN41_07475).
(3) 2-Methylmaleate => D-erythro-3-Methylmalate. 2-Methylmaleate + H2O <=> D-erythro-3-Methylmalate (R03898, EC 4.2.1.35). Catalysed by 3-isopropylmalate/(R)-2-methylmalate dehydratase large subunit: leuC; 3-isopropylmalate/(R)-2-methylmalate dehydratase small subunit: leuD.
(4) D-erythro-3-Methylmalate => 2-Oxobutanoate. 2-Oxobutanoate + CO2 + NADH + H+ <=> D-erythro-3-Methylmalate + NAD+ (R00994, EC 1.1.1.85). Catalysed by 3-isopropylmalate dehydrogenase: leuB (ACEN41_07485).

Further reactions
  N-Acetyl-L-glutamate => N-Acetyl-L-glutamate 5-phosphate. ATP + N-Acetyl-L-glutamate <=> ADP + N-Acetyl-L-glutamate 5-phosphate (R02649, EC 2.7.2.8). Catalysed by acetylglutamate kinase: argB (ACEN41_00710).
  N-Acetyl-L-glutamate 5-phosphate => N-Acetyl-L-glutamate 5-semialdehyde. N-Acetyl-L-glutamate 5-semialdehyde + Orthophosphate + NADP+ <=> N-Acetyl-L-glutamate 5-phosphate + NADPH + H+ (R03443, EC 1.2.1.38). Catalysed by N-acetyl-gamma-glutamyl-phosphate reductase: argC (ACEN41_00700).
  N-(L-Arginino)succinate => L-Arginine + Fumarate. N-(L-Arginino)succinate <=> Fumarate + L-Arginine (R01086, EC 4.3.2.1). Catalysed by argininosuccinate lyase: argH (ACEN41_03975).
  2-Dehydro-3-deoxy-D-arabino-heptonate 7-phosphate => 3-Dehydroquinate. 2-Dehydro-3-deoxy-D-arabino-heptonate 7-phosphate <=> 3-Dehydroquinate + Orthophosphate (R03083, EC 4.2.3.4). Catalysed by 3-dehydroquinate synthase: aroB (ACEN41_04325).
  3-Dehydroquinate => 3-Dehydroshikimate. 3-Dehydroquinate <=> 3-Dehydroshikimate + H2O (R03084, EC 4.2.1.10). Catalysed by 3-dehydroquinate dehydratase II: aroQ (ACEN41_00140).
  Shikimate 3-phosphate => 5-O-(1-Carboxyvinyl)-3-phosphoshikimate. Phosphoenolpyruvate + Shikimate 3-phosphate <=> Orthophosphate + 5-O-(1-Carboxyvinyl)-3-phosphoshikimate (R03460, EC 2.5.1.19). Catalysed by 3-phosphoshikimate 1-carboxyvinyltransferase: aroA (ACEN41_03775).
  5-O-(1-Carboxyvinyl)-3-phosphoshikimate => Chorismate. 5-O-(1-Carboxyvinyl)-3-phosphoshikimate <=> Chorismate + Orthophosphate (R01714, EC 4.2.3.5). Catalysed by chorismate synthase: aroC (ACEN41_07090).
  L-Threonine => 2-Oxobutanoate. L-Threonine <=> 2-Oxobutanoate + Ammonia (R00996, EC 4.3.1.19). Catalysed by threonine dehydratase: ilvA (ACEN41_03525).
  L-Methionine => S-Adenosyl-L-methionine. Orthophosphate + Diphosphate + S-Adenosyl-L-methionine <=> ATP + L-Methionine + H2O (R00177, EC 2.5.1.6). Catalysed by S-adenosylmethionine synthetase: metK (ACEN41_04735).
  D-Fructose 1,6-bisphosphate <=> D-Glyceraldehyde 3-phosphate. D-Fructose 1,6-bisphosphate <=> Glycerone phosphate + D-Glyceraldehyde 3-phosphate (R01068, EC 4.1.2.13). Catalysed by fructose-bisphosphate aldolase, class II: fbaA (ACEN41_02550).
  (S)-1-Pyrroline-5-carboxylate => L-Proline. L-Proline + NADP+ <=> (S)-1-Pyrroline-5-carboxylate + NADPH + H+ (R01251, EC 1.5.1.2). Catalysed by pyrroline-5-carboxylate reductase: ACEN41_04640.
  Chorismate <=> Prephenate (R01715, EC 5.4.99.5). Catalysed by chorismate mutase / prephenate dehydratase: pheA (ACEN41_01105).
  Prephenate => Phenylpyruvate. Prephenate <=> Phenylpyruvate + H2O + CO2 (R01373, EC 4.2.1.51). Catalysed by chorismate mutase / prephenate dehydratase: pheA.
  Phenylpyruvate => L-Phenylalanine. L-Phenylalanine + 2-Oxoglutarate <=> Phenylpyruvate + L-Glutamate (R00694, EC 2.6.1.1, 2.6.1.9). Catalysed by aspartate aminotransferase: ACEN41_03245; histidinol-phosphate aminotransferase: hisC.
  3-(4-Hydroxyphenyl)pyruvate => L-Tyrosine. L-Tyrosine + 2-Oxoglutarate <=> 3-(4-Hydroxyphenyl)pyruvate + L-Glutamate (R00734, EC 2.6.1.1, 2.6.1.9). Catalysed by aspartate aminotransferase: ACEN41_03245; histidinol-phosphate aminotransferase: hisC.
  L-Arogenate => L-Phenylalanine. L-Arogenate <=> L-Phenylalanine + H2O + CO2 (R00691, EC 4.2.1.51). Catalysed by chorismate mutase / prephenate dehydratase: pheA.
  D-Ribose 5-phosphate => 5-Phospho-alpha-D-ribose 1-diphosphate. ATP + D-Ribose 5-phosphate <=> AMP + 5-Phospho-alpha-D-ribose 1-diphosphate (R01049, EC 2.7.6.1). Catalysed by ribose-phosphate pyrophosphokinase: ACEN41_03910.
  3-Methyl-2-oxobutanoic acid => alpha-Isopropylmalate. alpha-Isopropylmalate + CoA <=> Acetyl-CoA + 3-Methyl-2-oxobutanoic acid + H2O (R01213, EC 2.3.3.13). Catalysed by 2-isopropylmalate synthase: leuA (ACEN41_07490).
  alpha-Isopropylmalate => (2R,3S)-3-Isopropylmalate. (2R,3S)-3-Isopropylmalate <=> alpha-Isopropylmalate (R10170, EC 4.2.1.33). Catalysed by 3-isopropylmalate/(R)-2-methylmalate dehydratase large subunit: leuC; 3-isopropylmalate/(R)-2-methylmalate dehydratase small subunit: leuD.
  (2R,3S)-3-Isopropylmalate => 4-Methyl-2-oxopentanoate. (2R,3S)-3-Isopropylmalate + NAD+ <=> 4-Methyl-2-oxopentanoate + CO2 + NADH + H+ (R10052, EC 1.1.1.85). Catalysed by 3-isopropylmalate dehydrogenase: leuB.
  L-Aspartate <=> Oxaloacetate. L-Aspartate + 2-Oxoglutarate <=> Oxaloacetate + L-Glutamate (R00355, EC 2.6.1.1). Catalysed by aspartate aminotransferase: ACEN41_03245.
  L-Glutamate => L-Glutamine. ATP + L-Glutamate + Ammonia <=> ADP + Orthophosphate + L-Glutamine (R00253, EC 6.3.1.2). Catalysed by glutamine synthetase: glnA (ACEN41_02985).
  L-Glutamine => L-Glutamate. 2 L-Glutamate + NADP+ <=> L-Glutamine + 2-Oxoglutarate + NADPH + H+ (R00114, EC 1.4.1.13). Catalysed by glutamate synthase (NADPH) large chain: gltB (ACEN41_07590).
  Glycine <=> L-Serine. 5,10-Methylenetetrahydrofolate + Glycine + H2O <=> Tetrahydrofolate + L-Serine (R00945, EC 2.1.2.1). Catalysed by glycine hydroxymethyltransferase: ACEN41_01515.
  L-Serine => Pyruvate. L-Serine <=> Pyruvate + Ammonia (R00220, EC 4.3.1.17, 4.3.1.19). Catalysed by L-serine dehydratase: ACEN41_07040; threonine dehydratase: ilvA.
  (S)-1-Pyrroline-5-carboxylate => L-Proline. L-Proline + NAD+ <=> (S)-1-Pyrroline-5-carboxylate + NADH + H+ (R01248, EC 1.5.1.2). Catalysed by pyrroline-5-carboxylate reductase: ACEN41_04640.
  L-Histidinol => L-Histidine. L-Histidinol + 2 NAD+ + H2O <=> L-Histidine + 2 NADH + 2 H+ (R01158, EC 1.1.1.23). Catalysed by histidinol dehydrogenase: hisD.
  L-Leucine <=> 4-Methyl-2-oxopentanoate. L-Leucine + 2-Oxoglutarate <=> 4-Methyl-2-oxopentanoate + L-Glutamate (R01090, EC 2.6.1.42). Catalysed by branched-chain amino acid aminotransferase: ilvE.

Modules complete in this genome
  Valine/isoleucine biosynthesis, pyruvate => valine / 2-oxobutanoate => isoleucine (M00019)
  Serine biosynthesis, glycerate-3P => serine (M00020)
  Citrate cycle, first carbon oxidation, oxaloacetate => 2-oxoglutarate (M00010)
  Glycolysis, core module involving three-carbon compounds (M00002)
  PRPP biosynthesis, ribose-5P => PRPP (M00005)
  Pentose phosphate pathway, non-oxidative phase, fructose-6P => ribose-5P (M00007)
  Threonine biosynthesis, aspartate => homoserine => threonine (M00018)
  Isoleucine biosynthesis, threonine => 2-oxobutanoate => isoleucine (M00570)
  Leucine biosynthesis, 2-oxoisovalerate => 2-oxoisocaproate (M00432)
